One subsystem of Helicobacter_pylori_26695_GCF_000307795.1 (wupeng1998/PEAR), a genome-scale metabolic model of Helicobacter pylori 26695: 49 reactions and 11 genes.
The model file names no subsystems; reactions are grouped by the subsystem or pathway that their identifiers have in BiGG, VMH, KEGG or MetaCyc, so a group may be only a fragment of its pathway.

1. Phosphatidylglycerophosphate phosphohydrolase
   H2O + Phosphatidylglycerophosphate (Ecoli) → Phosphatidylglycerol(1-) + Phosphate  (cytosol)
   Genes: WP_000357337.1

2. Acyl-(acyl carrier protein):phosphate acyltransferase (C14:1), EC 2.3.1.274
   H+ + Phosphate + Cis-tetradec-7-enoyl-[acyl-carrier protein] (n-C14:1) → Acyl carrier protein + Tetradecanoyl-phosphate (n-C14:1)  (cytosol)
   Genes: WP_001163100.1 or WP_001862855.1

3. Acyl-(acyl carrier protein):phosphate acyltransferase (C16:1), EC 2.3.1.274
   H+ + Cis-hexadec-9-enoyl-[acyl-carrier protein] (n-C16:1) + Phosphate → Acyl carrier protein + Hexadecanoyl-phosphate (n-C16:1)  (cytosol)
   Genes: WP_001163100.1 or WP_001862855.1

4. Acyl-(acyl carrier protein):phosphate acyltransferase (C18:0), EC 2.3.1.274
   H+ + Octadecanoyl-ACP (n-C18:0ACP) + Phosphate → Acyl carrier protein + Octadecanoyl-phosphate (n-C18:0)  (cytosol)
   Genes: WP_001163100.1 or WP_001862855.1

5. CDP-diacylglycerol synthetase (n-C14:0), EC 2.7.7.41
   CTP + H+ + 1,2-ditetradecanoyl-sn-glycerol 3-phosphate → CDP-1,2-ditetradecanoylglycerol + Diphosphate  (cytosol)
   Genes: WP_000656886.1

6. Phosphatidylserine syntase (n-C14:0), EC 2.7.8.8
   CDP-1,2-ditetradecanoylglycerol + L-Serine → CMP + H+ + Phosphatidylserine (ditetradecanoyl, n-C14:0)  (cytosol)
   Genes: WP_001122183.1

7. Phosphatidylserine syntase (n-C16:0), EC 2.7.8.8
   CDP-1,2-dihexadecanoylglycerol + L-Serine → CMP + H+ + Phosphatidylserine (dihexadecanoyl, n-C16:0)  (cytosol)
   Genes: WP_001122183.1

8. Phosphatidylserine decarboxylase (n-C16:0), EC 4.1.1.65
   H+ + Phosphatidylserine (dihexadecanoyl, n-C16:0) → CO2 + Phosphatidylethanolamine (dihexadecanoyl, n-C16:0)  (cytosol)
   Genes: Unknow

9. Glycerol 3 phosphate dehydrogenase  NAD, EC 1.1.1.8, 1.1.1.94
   Dihydroxyacetone phosphate + H+ + NADH ⇌ Glycerol 3-phosphate + NAD+  (cytosol)
   Genes: WP_000401714.1

10. Glycerol-3-phosphate acyltransferase (C14:1), EC 2.3.1.15
   Glycerol 3-phosphate + Cis-tetradec-7-enoyl-[acyl-carrier protein] (n-C14:1) → 1-tetradec-7-enoyl-sn-glycerol 3-phosphate + Acyl carrier protein  (cytosol)
   Genes: WP_001163100.1

11. Glycerol-3-phosphate acyltransferase (C16:0), EC 2.3.1.15
   Glycerol 3-phosphate + Palmitoyl-ACP (n-C16:0ACP) → 1-hexadecanoyl-sn-glycerol 3-phosphate + Acyl carrier protein  (cytosol)
   Genes: WP_001163100.1 or WP_001862855.1

12. 1-hexadecanoyl-sn-glycerol 3-phosphate O-acyltransferase (n-C16:0), EC 2.3.1.51
   1-hexadecanoyl-sn-glycerol 3-phosphate + Palmitoyl-ACP (n-C16:0ACP) → Acyl carrier protein + 1,2-dihexadecanoyl-sn-glycerol 3-phosphate  (cytosol)
   Genes: Unknow

13. Glycerol-3-phosphate acyltransferase (C18:0), EC 2.3.1.15
   Glycerol 3-phosphate + Octadecanoyl-ACP (n-C18:0ACP) → 1-octadecanoyl-sn-glycerol 3-phosphate + Acyl carrier protein  (cytosol)
   Genes: WP_001163100.1 or WP_001862855.1

14. Glycerol-3-phosphate acyltransferase (C12:0), EC 2.3.1.15
   Dodecanoyl-ACP (n-C12:0ACP) + Glycerol 3-phosphate → 1-dodecanoyl-sn-glycerol 3-phosphate + Acyl carrier protein  (cytosol)
   Genes: WP_001163100.1 or WP_001862855.1

15. Glycerol-3-phosphate acyltransferase (C14:0), EC 2.3.1.15
   Glycerol 3-phosphate + Myristoyl-ACP (n-C14:0ACP) → 1-tetradecanoyl-sn-glycerol 3-phosphate + Acyl carrier protein  (cytosol)
   Genes: WP_001163100.1 or WP_001862855.1

16. Glycerol-3-phosphate acyltransferase (C16:1), EC 2.3.1.15
   Glycerol 3-phosphate + Cis-hexadec-9-enoyl-[acyl-carrier protein] (n-C16:1) → 1-hexadec-9-enoyl-sn-glycerol 3-phosphate + Acyl carrier protein  (cytosol)
   Genes: WP_001163100.1 or WP_001862855.1

17. 1-hexadec-7-enoyl-sn-glycerol 3-phosphate O-acyltransferase (n-C16:1), EC 2.3.1.51
   1-hexadec-9-enoyl-sn-glycerol 3-phosphate + Cis-hexadec-9-enoyl-[acyl-carrier protein] (n-C16:1) → Acyl carrier protein + 1,2-dihexadec-9-enoyl-sn-glycerol 3-phosphate  (cytosol)
   Genes: Unknow

18. CDP-diacylglycerol synthetase (n-C16:1), EC 2.7.7.41
   CTP + H+ + 1,2-dihexadec-9-enoyl-sn-glycerol 3-phosphate → CDP-1,2-dihexadec-9-enoylglycerol + Diphosphate  (cytosol)
   Genes: WP_000656886.1

19. Phosphatidylserine syntase (n-C16:1), EC 2.7.8.8
   CDP-1,2-dihexadec-9-enoylglycerol + L-Serine → CMP + H+ + Phosphatidylserine (dihexadec-9-enoyl, n-C16:1)  (cytosol)
   Genes: WP_001122183.1

20. Phosphatidylserine decarboxylase (n-C16:1), EC 4.1.1.65
   H+ + Phosphatidylserine (dihexadec-9-enoyl, n-C16:1) → CO2 + Phosphatidylethanolamine (dihexadec-9enoyl, n-C16:1)  (cytosol)
   Genes: Unknow

21. Phosphatidylglycerol synthase (n-C16:1), EC 2.7.8.5
   1198 CDP-1,2-dihexadec-9-enoylglycerol + 1198 Glycerol 3-phosphate → 1198 CMP + 1198 H+ + 1198 Phosphatidylglycerophosphate (dihexadec-9-enoyl, n-C16:1)  (cytosol)
   Genes: WP_001862813.1

22. Phosphatidylglycerol phosphate phosphatase (n-C16:1), EC 3.1.3.27, 3.1.3.4, 3.6.1.27, 3.6.1.75
   1198 H2O + 1198 Phosphatidylglycerophosphate (dihexadec-9-enoyl, n-C16:1) → 1198 Phosphatidylglycerol (dihexadec-9-enoyl, n-C16:1) + 1198 Phosphate  (cytosol)
   Genes: WP_000357337.1

23. Glycerol-3-phosphate acyltransferase (C18:1), EC 2.3.1.15
   Glycerol 3-phosphate + Cis-octadec-11-enoyl-[acyl-carrier protein] (n-C18:1) → 1-octadec-11-enoyl-sn-glycerol 3-phosphate + Acyl carrier protein  (cytosol)
   Genes: WP_001163100.1 or WP_001862855.1

24. 1-octadec-7-enoyl-sn-glycerol 3-phosphate O-acyltransferase (n-C18:1), EC 2.3.1.51
   1-octadec-11-enoyl-sn-glycerol 3-phosphate + Cis-octadec-11-enoyl-[acyl-carrier protein] (n-C18:1) → Acyl carrier protein + 1,2-dioctadec-11-enoyl-sn-glycerol 3-phosphate  (cytosol)
   Genes: Unknow

25. CDP-diacylglycerol synthetase (n-C18:1), EC 2.7.7.41
   CTP + H+ + 1,2-dioctadec-11-enoyl-sn-glycerol 3-phosphate → CDP-1,2-dioctadec-11-enoylglycerol + Diphosphate  (cytosol)
   Genes: WP_000656886.1

26. Phosphatidylserine syntase (n-C18:1), EC 2.7.8.8
   CDP-1,2-dioctadec-11-enoylglycerol + L-Serine → CMP + H+ + Phosphatidylserine (dioctadec-11-enoyl, n-C18:1)  (cytosol)
   Genes: WP_001122183.1

27. Phosphatidylserine decarboxylase (n-C18:1), EC 4.1.1.65
   H+ + Phosphatidylserine (dioctadec-11-enoyl, n-C18:1) → CO2 + Phosphatidylethanolamine (dioctadec-11-enoyl, n-C18:1)  (cytosol)
   Genes: Unknow

28. Phosphatidylglycerol synthase (n-C18:1), EC 2.7.8.5
   1198 CDP-1,2-dioctadec-11-enoylglycerol + 1198 Glycerol 3-phosphate → 1198 CMP + 1198 H+ + 1198 Phosphatidylglycerophosphate (dioctadec-11-enoyl, n-C18:1)  (cytosol)
   Genes: WP_001862813.1

29. Phosphatidylglycerol phosphate phosphatase (n-C18:1), EC 3.1.3.27, 3.1.3.4, 3.6.1.27, 3.6.1.75
   1198 H2O + 1198 Phosphatidylglycerophosphate (dioctadec-11-enoyl, n-C18:1) → 1198 Phosphatidylglycerol (dioctadec-11-enoyl, n-C18:1) + 1198 Phosphate  (cytosol)
   Genes: WP_000357337.1

30. Phosphatidylglycerol synthase (n-C16:0), EC 2.7.8.5
   1198 CDP-1,2-dihexadecanoylglycerol + 1198 Glycerol 3-phosphate → 1198 CMP + 1198 H+ + 1198 Phosphatidylglycerophosphate (dihexadecanoyl, n-C16:0)  (cytosol)
   Genes: WP_001862813.1

31. Phosphatidylglycerol phosphate phosphatase (n-C16:0), EC 3.1.3.27, 3.1.3.4, 3.6.1.27, 3.6.1.75
   1198 H2O + 1198 Phosphatidylglycerophosphate (dihexadecanoyl, n-C16:0) → 1198 Phosphatidylglycerol (dihexadecanoyl, n-C16:0) + 1198 Phosphate  (cytosol)
   Genes: WP_000230797.1 or WP_000357337.1

32. Ethanolamine-phosphate cytidylyltransferase
   CTP + Ethanolamine phosphate + H+ → CDPethanolamine + Diphosphate  (cytosol)
   Genes: WP_000723047.1

33. X
   Myristoyl-CoA + Sn-glycerol-3-phosphate → CoA + 1-tetradecanoyl-sn-glycerol 3-phosphate  (cytosol)
   Genes: WP_001862855.1

34. Acyl-(acyl carrier protein):phosphate acyltransferase (C12:0), EC 2.3.1.274
   Dodecanoyl-ACP (n-C12:0ACP) + H+ + Phosphate → Acyl carrier protein + Dodecanoly-phosphate (n-C12:0)  (cytosol)
   Genes: WP_001163100.1 or WP_001862855.1

35. Acyl-(acyl carrier protein):phosphate acyltransferase (C14:0), EC 2.3.1.274
   H+ + Myristoyl-ACP (n-C14:0ACP) + Phosphate → Acyl carrier protein + Tetradecanoyl-phosphate (n-C14:0)  (cytosol)
   Genes: WP_001163100.1 or WP_001862855.1

36. Acyl-(acyl carrier protein):phosphate acyltransferase (C16:0), EC 2.3.1.274
   H+ + Palmitoyl-ACP (n-C16:0ACP) + Phosphate → Acyl carrier protein + Hexadecanoyl-phosphate (n-C16:0)  (cytosol)
   Genes: WP_001163100.1 or WP_001862855.1

37. Acyl-(acyl carrier protein):phosphate acyltransferase (C18:1), EC 2.3.1.274
   H+ + Cis-octadec-11-enoyl-[acyl-carrier protein] (n-C18:1) + Phosphate → Acyl carrier protein + Octadecanoyl-phosphate (n-C18:1)  (cytosol)
   Genes: WP_001163100.1 or WP_001862855.1

38. CDP-diacylglycerol synthetase (n-C12:0), EC 2.7.7.41
   CTP + H+ + 1,2-didodecanoyl-sn-glycerol 3-phosphate → CDP-1,2-didodecanoylglycerol + Diphosphate  (cytosol)
   Genes: WP_000656886.1

39. Phosphatidylserine syntase (n-C12:0), EC 2.7.8.8
   CDP-1,2-didodecanoylglycerol + L-Serine → CMP + H+ + Phosphatidylserine (didodecanoyl, n-C12:0)  (cytosol)
   Genes: WP_001122183.1

40. CDP-diacylglycerol synthetase (n-C14:1), EC 2.7.7.41
   CTP + H+ + 1,2-ditetradec-7-enoyl-sn-glycerol 3-phosphate → CDP-1,2-ditetradec-7-enoylglycerol + Diphosphate  (cytosol)
   Genes: WP_000656886.1

41. Phosphatidylserine syntase (n-C14:1), EC 2.7.8.8
   CDP-1,2-ditetradec-7-enoylglycerol + L-Serine → CMP + H+ + Phosphatidylserine (ditetradec-7-enoyl, n-C14:1)  (cytosol)
   Genes: WP_001122183.1

42. CDP-diacylglycerol synthetase (n-C18:0), EC 2.7.7.41
   CTP + H+ + 1,2-dioctadecanoyl-sn-glycerol 3-phosphate → CDP-1,2-dioctadecanoylglycerol + Diphosphate  (cytosol)
   Genes: WP_000656886.1

43. Phosphatidylserine syntase (n-C18:0), EC 2.7.8.8
   CDP-1,2-dioctadecanoylglycerol + L-Serine → CMP + H+ + Phosphatidylserine (dioctadecanoyl, n-C18:0)  (cytosol)
   Genes: WP_001122183.1

44. Phosphatidate cytidylyltransferase (L. major)
   CTP + H+ + 0.01 Phosphatidate → 0.01 CDP diacylglycerol L major + Diphosphate  (cytosol)
   Genes: WP_000656886.1

45. X
   Palmitoyl-CoA + Sn-glycerol-3-phosphate → CoA + 4 H+ + 1-hexadecanoyl-sn-glycerol 3-phosphate  (cytosol)
   Genes: WP_001862855.1

46. X
   Sn-glycerol-3-phosphate + Stearoyl-CoA → CoA + 1-octadecanoyl-sn-glycerol 3-phosphate  (cytosol)
   Genes: WP_001862855.1

47. Cardiolipin synthase (periplasmic, n-C16:0), EC 2.7.8.-
   2396 Phosphatidylglycerol (dihexadecanoyl, n-C16:0) ⇌ 1198 Cardiolipin (tetrahexadecanoyl, n-C16:0) + 1198 Glycerol  (periplasm)
   Genes: WP_000689051.1

48. Cardiolipin synthase (periplasmic, n-C16:1), EC 2.7.8.-
   2396 Phosphatidylglycerol (dihexadec-9-enoyl, n-C16:1) ⇌ 1198 Cardiolipin (tetrahexadec-9-enoyl, n-C16:1) + 1198 Glycerol  (periplasm)
   Genes: WP_000689051.1

49. Cardiolipin synthase (periplasmic, n-C18:1), EC 2.7.8.-
   2396 Phosphatidylglycerol (dioctadec-11-enoyl, n-C18:1) ⇌ 1198 Cardiolipin (tetraoctadec-11-enoyl, n-C18:1) + 1198 Glycerol  (periplasm)
   Genes: WP_000689051.1

Genes: WP_000357337.1, WP_001163100.1, WP_001862855.1, WP_000656886.1, WP_001122183.1, WP_000401714.1, WP_000723047.1, Unknow, WP_000689051.1, WP_000230797.1, WP_001862813.1

Subsystem: Glycerophospholipid metabolism